Folate metabolism in Escherichia coli P0301867 1
Subsystem of AGORA2 Escherichia coli P0301867 1, a genome-scale metabolic model of Escherichia coli P0301867 1, version 2.01. It holds 24 reactions and 18 genes.

- chorismate + L-glutamine => 4-amino-4-deoxychorismate + L-glutamate in the cytosol. 4-amino-4-deoxychorismate synthase (EC 2.6.1.85), encoded by 1116066.3.2289_22.peg or 1116066.3.4118_21.peg.
- 4-amino-4-deoxychorismate => 4-Aminobenzoate + H+ + Pyruvate in the cytosol. 4-aminobenzoate synthase (EC 4.1.3.38), encoded by 1116066.3.1484.peg.
- 2-Amino-4-hydroxy-6-hydroxymethyl-7,8-dihydropteridine + 4-Aminobenzoate => Dihydropteroate + H2O in the cytosol. dihydropteroate synthase (EC 2.5.1.15), encoded by ECP03018671_RS19620.
- ATP + Dihydropteroate + L-glutamate => ADP + 7,8-Dihydrofolate + H+ + phosphate in the cytosol. dihydrofolate synthase (EC 6.3.2.12), encoded by 1116066.3.2853_11_19.peg.
- 7,8-Dihydrofolate + NADP+ <=> Folate + NADPH in the cytosol. dihydrofolate reductase (EC 1.5.1.3), encoded by ECP03018671_RS10435 or ECP03018671_RS01510.
- 7,8-Dihydrofolate + H+ + NADPH <=> NADP+ + 5,6,7,8-Tetrahydrofolate in the cytosol. Dihydrofolate Reductase (EC 1.5.1.3), encoded by 1116066.3.300_12.peg.
- ATP + L-glutamate + 5,6,7,8-Tetrahydrofolate => ADP + H+ + phosphate + Tetrahydrofolyl-[Glu](2) in the cytosol. TetrahydrofolateL-glutamate gamma-ligase (ADP-forming) (EC 6.3.2.17), encoded by 1116066.3.2853_11_19.peg.
- 2-Amino-4-hydroxy-6-hydroxymethyl-7,8-dihydropteridine diphosphate + 4-Aminobenzoate => Dihydropteroate + Diphosphate in the cytosol. dihydropteroate synthase (EC 2.5.1.15), encoded by 1116066.3.3942.peg.
- 10-Formyltetrahydrofolate + ATP + 4 L-glutamate => 10-formyltetrahydrofolate-[Glu](5) + ADP + 3 H2O + H+ + phosphate in the cytosol. Folylpolyglutamate Synthetase (10Fthf) (EC 6.3.2.17), encoded by ECP03018671_RS14315 and ECP03018671_RS14315.
- 7,8-dihydroneopterin 3-triphosphate(4-) + 3 H2O => Dihydroneopterin + 2 H+ + 3 phosphate in the cytosol. alkaline phosphatase (Dihydroneopterin) (EC 3.1.3.1), no gene assigned.
- Dihydroneopterin => 2-Amino-4-hydroxy-6-hydroxymethyl-7,8-dihydropteridine + glycolaldehyde in the cytosol. dihydroneopterin aldolase (EC 4.1.2.25), encoded by 1116066.3.3811_7.peg.
- 2-Amino-4-hydroxy-6-hydroxymethyl-7,8-dihydropteridine + ATP => 2-Amino-4-hydroxy-6-hydroxymethyl-7,8-dihydropteridine diphosphate + AMP + H+ in the cytosol. 2-amino-4-hydroxy-6-hydroxymethyldihydropteridine diphosphokinase (EC 2.7.6.3), encoded by 1116066.3.394.peg.
- meso-2,6-Diaminoheptanedioate + H2O + NADP+ <=> H+ + L-2-Amino-6-oxopimelate + NADPH + Ammonium in the cytosol. Meso-diaminopimelate D-dehydrogenase (EC 1.4.1.16), encoded by 1116066.3.3530.peg.
- 7,8-dihydroneopterin 3-triphosphate(4-) + H2O => Dihydroneopterin monophosphate + H+ + Diphosphate in the cytosol. Dihydroneopterin triphosphate pyrophosphatase (EC 3.6.1.-), no gene assigned.
- Dihydroneopterin monophosphate + H2O => Dihydroneopterin + phosphate in the cytosol. Dihydroneopterin monophosphate dephosphorylase (EC 3.6.1.-), no gene assigned.
- 5-formyltetrahydrofolate(2-) + ATP => ADP + 5,10-Methenyltetrahydrofolate + phosphate in the cytosol. 5-Formethyltetrahydrofolate Cyclo-Ligase (EC 6.3.3.2), encoded by ECP03018671_RS18075.
- H2O + 5,10-Methenyltetrahydrofolate <=> 10-Formyltetrahydrofolate + H+ in the cytosol. Methenyltetrahydrofolate Cyclohydrolase (EC 3.5.4.9), encoded by ECP03018671_RS04485 and ECP03018671_RS04485.
- 10-Formyltetrahydrofolate + H2O => Formate + H+ + 5,6,7,8-Tetrahydrofolate in the cytosol. formyltetrahydrofolate deformylase (EC 3.5.1.10), encoded by ECP03018671_RS08195.
- 5,10-Methylenetetrahydrofolate + NADP+ <=> 5,10-Methenyltetrahydrofolate + NADPH in the cytosol. Methylenetetrahydrofolate Dehydrogenase (NADP) (EC 1.5.1.5), encoded by ECP03018671_RS04485 and ECP03018671_RS04485.
- 5-Methyltetrahydrofolate + NADP+ <=> 2 H+ + 5,10-Methylenetetrahydrofolate + NADPH in the cytosol. methylenetetrahydrofolate reductase NADPH2 (EC 1.5.1.20), encoded by ECP03018671_RS24265.
- GTP + H2O => Formamidopyrimidine nucleoside triphosphate in the cytosol. GTP 7, 8-8, 9-Dihydrolase (EC 3.5.4.16), encoded by ECP03018671_RS13395.
- Formamidopyrimidine nucleoside triphosphate + H2O => 2,5-Diaminopyrimidine nucleoside triphosphate + Formate + H+ in the cytosol. Formamidopyrimidine Nucleoside Triphosphate 7, 8-8, 9-Dihydrolase (EC 3.5.4.16), encoded by ECP03018671_RS13395.
- 2,5-Diaminopyrimidine nucleoside triphosphate => 2,5-Diamino-6-(5-triphosphoryl-3,4-trihydroxy-2-oxopentyl)- amino-4-oxopyrimidine in the cytosol. GTP 7, 8-8, 9-Dihydrolase (EC 3.5.4.16), encoded by ECP03018671_RS13395.
- 7,8-dihydroneopterin 3-triphosphate(4-) + H2O => 2,5-Diamino-6-(5-triphosphoryl-3,4-trihydroxy-2-oxopentyl)- amino-4-oxopyrimidine in the cytosol. 2-Amino-4-Hydroxy-6- (Erythro-1, 2, 3-Trihydroxypropyl) Dihydropteridine Triphosphate 7, 8-8, 9-Dihydrolase (EC 3.5.4.16), encoded by ECP03018671_RS13395.

Genes: 1116066.3.1484.peg, 1116066.3.2289_22.peg, 1116066.3.4118_21.peg, 1116066.3.3530.peg, ECP03018671_RS10435, ECP03018671_RS01510, 1116066.3.300_12.peg, 1116066.3.2853_11_19.peg, 1116066.3.3811_7.peg, ECP03018671_RS19620, 1116066.3.3942.peg, ECP03018671_RS14315, ECP03018671_RS18075, ECP03018671_RS08195, 1116066.3.394.peg, ECP03018671_RS24265, ECP03018671_RS04485, ECP03018671_RS13395